Folate biosynthesis in Lactiplantibacillus plantarum WCFS1
Subsystem of LPL_RA1 (Devlin-Moyer/macaw), a genome-scale metabolic model of Lactiplantibacillus plantarum WCFS1. It holds 12 reactions and 9 genes.

1. GTP 8,9-hydrolase (R00428), EC 3.5.4.16
   H2O + GTP <-> Formamidopyrimidine nucleoside triphosphate  (system)
   Genes: lp_3297

2. formamidopyrimidine nucleoside triphosphate amidohydrolase (R05046), EC 3.5.4.16
   H2O + Formamidopyrimidine nucleoside triphosphate <-> Formate + 2,5-Diaminopyrimidine nucleoside triphosphate  (system)
   Genes: lp_3297

3. 2,5-diaminopyrimidine nucleoside triphosphate mutase (R05048), EC 3.5.4.16
   2,5-Diaminopyrimidine nucleoside triphosphate <-> 2,5-Diamino-6-(5'-triphosphoryl-3',4'-trihydroxy-2'-oxopentyl)-amino-4-oxopyrimidine  (system)
   Genes: lp_3297

4. 2-amino-4-hydroxy-6-(erythro-1,2,3-trihydroxypropyl) dihydropteridine triphosphate hydrolase (R04639), EC 3.5.4.16
   H2O + 7,8-Dihydroneopterin 3'-triphosphate <-> 2,5-Diamino-6-(5'-triphosphoryl-3',4'-trihydroxy-2'-oxopentyl)-amino-4-oxopyrimidine  (system)
   Genes: lp_3297

5. chorismate:L-glutamine aminotransferase (R01716), EC 2.6.1.85
   L-Glutamine + Chorismate -> L-Glutamate + 4-Amino-4-deoxychorismate  (system)
   Genes: lp_1652 or lp_1653

6. Tetrahydrofolate:L-glutamate gamma-ligase (ADP-forming) (R00942), EC 6.3.2.17
   ATP + L-Glutamate + Tetrahydrofolate <-> ADP + Orthophosphate + THF-L-glutamate  (system)
   Genes: lp_2321 or lp_3296

7. 7,8-dihydropteroate:L-glutamate ligase (ADP-forming) (R02237), EC 6.3.2.12, 6.3.2.17
   ATP + L-Glutamate + Dihydropteroate <-> ADP + Orthophosphate + Dihydrofolate  (system)
   Genes: lp_2321 or lp_3296

8. 2-amino-4-hydroxy-6-hydroxymethyl-7,8-dihydropteridine:4-aminobenzoate 2-amino-4-hydroxydihydropteridine-6-methenyltransferase (R03066), EC 2.5.1.15
   4-Aminobenzoate + 2-Amino-4-hydroxy-6-hydroxymethyl-7,8-dihydropteridine <-> H2O + Dihydropteroate  (system)
   Genes: lp_3294

9. 2-amino-4-hydroxy-6-hydroxymethyl-7,8-dihydropteridine-diphosphate:4-aminobenzoate 2-amino-4-hydroxydihydropteridine-6-methenyltransferase (R03067), EC 2.5.1.15
   4-Aminobenzoate + 2-Amino-7,8-dihydro-4-hydroxy-6-(diphosphooxymethyl)pteridine <-> Diphosphate + Dihydropteroate  (system)
   Genes: lp_3294

10. GTP 3',8-cyclase [(8S)-3',8-cyclo-7,8-dihydroguanosine 5'-triphosphate-forming] (R09394), EC 4.1.99.22
   S-Adenosyl-L-methionine + Reduced acceptor + GTP <-> Acceptor + L-Methionine + 5'-Deoxyadenosine + (8S)-3',8-Cyclo-7,8-dihydroguanosine 5'-triphosphate  (system)
   Genes: lp_1480

11. (8S)-3',8-cyclo-7,8-dihydroguanosine 5'-triphosphate lyase (cyclic pyranopterin phosphate-forming) (R11372), EC 4.6.1.17
   H2O + (8S)-3',8-Cyclo-7,8-dihydroguanosine 5'-triphosphate <-> Diphosphate + Precursor Z  (system)
   Genes: lp_1492

12. adenylyl-molybdopterin:molybdate molybdate transferase (AMP-forming) (R09735), EC 2.10.1.1
   Molybdate + Adenylated molybdopterin <-> H2O + AMP + Molybdoenzyme molybdenum cofactor  (system)
   Genes: lp_1494